Transport, Outer Membrane in an organism or community that the file does not name
Subsystem of SRR9220508.asm1 (Gibbons-Lab/2021_microbiome_course_data), a genome-scale metabolic model of an organism or community that the file does not name. It holds 85 reactions and 27 genes.
The model file names no subsystems; reactions are grouped by the subsystem or pathway that their identifiers have in BiGG, VMH, KEGG or MetaCyc, so a group may be only a fragment of its pathway.

1. 1,4-alpha-D-glucan transport via diffusion (extracellular to periplasm) irreversible, EC 2.4.1.161
   1,4-alpha-D-glucan [extracellular space] => 1,4-alpha-D-glucan [periplasm]
   Genes: k141_76_31
   MetaNetX MNXR94694

2. 2 5 diketo D gluconate transport via diffusion  extracellular to periplasm
   2,5-diketo-D-gluconate [extracellular space] <=> 2,5-diketo-D-gluconate [periplasm]

3. 3-methylbutanoic acid transport via diffusion (extracellular to periplasm)
   3-Methylbutanoic acid [extracellular space] <=> 3-Methylbutanoic acid [periplasm]
   MetaNetX MNXR94918

4. 3OXOADPt LPAREN ex RPAREN
   3-Oxoadipate [extracellular space] <=> 3-Oxoadipate [periplasm]
   MetaNetX MNXR94968

5. P-aminobenzoyl glutamate transport via diffusion (extracellular to periplasm)
   4-aminobenzoyl-glutamate [extracellular space] <=> 4-aminobenzoyl-glutamate [periplasm]
   Genes: k141_111_37 or k141_144_10 or k141_153_12 or k141_166_34

6. 6 acetylthiohexanoic acid transport via diffusion  extracellular to periplasm
   6 acetylthiohexanoic acid [extracellular space] => 6 acetylthiohexanoic acid [periplasm]

7. N-acetylneuraminate transport via diffusion (extracellular to periplasm)
   N-Acetylneuraminate [extracellular space] <=> N-Acetylneuraminate [periplasm]
   Genes: k141_111_37 or k141_129_69 or k141_166_34
   Rhea 28991, 28992; MetaNetX MNXR95292

8. Adenosine transport via diffusion (extracellular to periplasm)
   Adenosine [extracellular space] <=> Adenosine [periplasm]
   Genes: k141_167_85
   MetaNetX MNXR95460

9. Ai2 transport, outer membrane
   (2R,4S)-2-methyl-2,3,3,4-tetrahydroxytetrahydrofuran [extracellular space] <=> (2R,4S)-2-methyl-2,3,3,4-tetrahydroxytetrahydrofuran [periplasm]
   Genes: k141_111_37 or k141_144_10 or k141_153_12 or k141_166_34

10. L Alaninylhistidine transport via diffusion  extracellular to periplasm
   L alaninylhistidine [extracellular space] <=> L alaninylhistidine [periplasm]

11. L Alaninylleucine transport via diffusion  extracellular to periplasm
   L alaninylleucine [extracellular space] <=> L alaninylleucine [periplasm]

12. L Alaninylthreonine transport via diffusion  extracellular to periplasm
   L alaninylthreonine [extracellular space] <=> L alaninylthreonine [periplasm]

13. L Alaninyltryptophan transport via diffusion  extracellular to periplasm
   L alaninyltryptophan [extracellular space] <=> L alaninyltryptophan [periplasm]

14. Ampicilin transport  extracellular
   Ampicillin [extracellular space] <=> Ampicillin [periplasm]

15. Arsenate transporter (extracellular to periplasm)
   Arsenate [extracellular space] <=> Arsenate [periplasm]
   MetaNetX MNXR96076

16. Benzoate transport via diffusion (extracellular to periplasm)
   Benzoate [extracellular space] <=> Benzoate [periplasm]
   Rhea 32811, 32812; MetaNetX MNXR96370

17. L Carnosine transport via diffusion  extracellular to periplasm
   L-Carnosine [extracellular space] <=> L-Carnosine [periplasm]

18. Chloramphenicol transport via TolC system
   Chloramphenicol [periplasm] + H+ [periplasm] => Chloramphenicol [extracellular space] + H+ [cytosol]
   Genes: (k141_133_12 and k141_167_32 and k141_167_33) or (k141_138_18 and k141_167_32 and k141_80_88) or (k141_157_73 and k141_157_74 and k141_157_75) or (k141_167_32 and k141_167_33 and k141_80_88)
   MetaNetX MNXR96809

19. Co transport via diffusion (extracellular to periplasm)
   Carbon monoxide [extracellular space] <=> Carbon monoxide [periplasm]
   Genes: none (spontaneous)
   MetaNetX MNXR96863

20. Coprogen transport via ton system (extracellular)
   Coprogen [extracellular space] + H+ [periplasm] => Coprogen [periplasm] + H+ [cytosol]
   Genes: (k141_28_21 and k141_80_117 and k141_80_118) or (k141_28_21 and k141_80_117 and k141_80_118 and k141_90_76)
   MetaNetX MNXR96875

21. Creatine transport via diffusion  extracellular to periplasm
   Creatine cytosol [extracellular space] <=> Creatine cytosol [periplasm]

22. Cupper transport via ton system  extracellular
   Copper [extracellular space] + H+ [periplasm] => Copper [periplasm] + H+ [cytosol]
   Genes: k141_80_117 and k141_80_118

23. Deoxyadenosine transport via diffusion (extracellular to periplasm)
   Deoxyadenosine [extracellular space] <=> Deoxyadenosine [periplasm]
   Genes: k141_167_85
   MetaNetX MNXR97081

24. Deoxycytidine transport via diffusion (extracellular to periplasm)
   Deoxycytidine [extracellular space] <=> Deoxycytidine [periplasm]
   Genes: k141_167_85
   MetaNetX MNXR97208

25. Fatty acid (dodecanoate) transport via facilitated irreversible diffusion (extracellular to periplasm)
   Dodecanoate (n-C12:0) [extracellular space] => Dodecanoate (n-C12:0) [periplasm]
   Genes: k141_136_93
   MetaNetX MNXR97211

26. Doxorubicin transport via TolC system
   Doxorubicin [periplasm] + H+ [periplasm] => Doxorubicin [extracellular space] + H+ [cytosol]
   Genes: (k141_138_18 and k141_167_32 and k141_80_88) or (k141_167_32 and k141_167_33 and k141_80_88)
   MetaNetX MNXR97761

27. Deoxyuridine transport via diffusion (extracellular to periplasm)
   Deoxyuridine [extracellular space] <=> Deoxyuridine [periplasm]
   Genes: k141_167_85
   MetaNetX MNXR97819

28. D valine transport via diffusion  extracellular to periplasm
   D Valine [extracellular space] <=> D Valine [periplasm]

29. FAD transport, outer membrane
   FAD [periplasm] <=> FAD [extracellular space]
   Genes: k141_111_37 or k141_144_10 or k141_153_12 or k141_166_34

30. Ferric-dicitrate transport via ton system (extracellular)
   Fe(III)dicitrate [extracellular space] + H+ [periplasm] => Fe(III)dicitrate [periplasm] + H+ [cytosol]
   Genes: (k141_124_3 and k141_80_117 and k141_80_118) or (k141_124_3 and k141_28_21 and k141_80_117 and k141_80_118) or (k141_28_21 and k141_79_100 and k141_80_117 and k141_80_118)
   MetaNetX MNXR99509

31. Ferric 2,3-dihydroxybenzoylserine transport via ton system (extracellular)
   Ferric 2,3-dihydroxybenzoylserine [extracellular space] + H+ [periplasm] => Ferric 2,3-dihydroxybenzoylserine [periplasm] + H+ [cytosol]
   Genes: (k141_28_21 and k141_80_117 and k141_80_118) or (k141_107_87 and k141_28_21 and k141_80_117 and k141_80_118) or (k141_111_97 and k141_28_21 and k141_80_117 and k141_80_118)
   MetaNetX MNXR99512

32. Fe(III)hydroxamine transport via ton system (extracellular)
   Fe(III)hydroxamate [extracellular space] + H+ [periplasm] => Fe(III)hydroxamate [periplasm] + H+ [cytosol]
   Genes: (k141_28_21 and k141_80_117 and k141_80_118) or (k141_129_322 and k141_28_21 and k141_80_117 and k141_80_118)
   MetaNetX MNXR99521

33. Fe-enterobactin transport via ton system (extracellular)
   Fe-enterobactin [extracellular space] + H+ [periplasm] => Fe-enterobactin [periplasm] + H+ [cytosol]
   Genes: (k141_28_21 and k141_80_117 and k141_80_118) or (k141_80_117 and k141_80_118 and k141_86_2) or (k141_28_21 and k141_80_117 and k141_80_118 and k141_86_2)
   MetaNetX MNXR99549

34. Ferroxamine transport via ton system (extracellular)
   Generic ferrioxamine-Fe-III [extracellular space] + H+ [periplasm] => Generic ferrioxamine-Fe-III [periplasm] + H+ [cytosol]
   Genes: (k141_129_322 and k141_80_117 and k141_80_118) or (k141_28_21 and k141_80_117 and k141_80_118) or (k141_129_322 and k141_28_21 and k141_80_117 and k141_80_118)
   MetaNetX MNXR143102

35. FMN transport, outer membrane
   FMN C17H19N4O9P [periplasm] <=> FMN C17H19N4O9P [extracellular space]
   Genes: k141_111_37 or k141_144_10 or k141_153_12 or k141_166_34

36. Fusidic acid transport via TolC system
   Fusidic acid [periplasm] + H+ [periplasm] => Fusidic acid [extracellular space] + H+ [cytosol]
   Genes: (k141_138_18 and k141_167_32 and k141_80_88) or (k141_167_32 and k141_167_33 and k141_80_88)
   MetaNetX MNXR99718

37. L Glycinylglutamine transport via diffusion  extracellular to periplasm
   L glycinylglutamine [extracellular space] <=> L glycinylglutamine [periplasm]

38. L Histidinylglycine transport via diffusion  extracellular to periplasm
   L glycinylglutamate [extracellular space] <=> L glycinylglutamate [periplasm]

39. L Glycinylglycine transport via diffusion  extracellular to periplasm
   Glycylglycine [extracellular space] <=> Glycylglycine [periplasm]

40. L Glycinylmethionine transport via diffusion  extracellular to periplasm
   L Glycinylmethionine [extracellular space] <=> L Glycinylmethionine [periplasm]

41. L GlyPhe transport via diffusion  extracellular to periplasm
   Glycylphenylalanine [extracellular space] <=> Glycylphenylalanine [periplasm]

42. L Glycinylserine transport via diffusion  extracellular to periplasm
   L glycinylserine [extracellular space] <=> L glycinylserine [periplasm]

43. Guanine transport via diffusion (extracellular to periplasm)
   Guanine [extracellular space] <=> Guanine [periplasm]
   Genes: k141_167_85
   MetaNetX MNXR100465

44. S 3 Hydroxyacetylthio acid transport diffusion C40  extracellularperiplasm
   3 Hydroxy 4 acetylthiobutanoic acid [periplasm] <=> 3 Hydroxy 4 acetylthiobutanoic acid [extracellular space]

45. Hexadecanoate transport via facilitated irreversible diffusion (extracellular to periplasm)
   Hexadecanoate (n-C16:0) [extracellular space] => Hexadecanoate (n-C16:0) [periplasm]
   Genes: k141_136_93
   Rhea 45256, 45257; MetaNetX MNXR99101

46. Hexadecenoate transport via facilitated irreversible diffusion (extracellular to periplasm)
   Hexadecenoate (n-C16:1) [extracellular space] => Hexadecenoate (n-C16:1) [periplasm]
   Genes: k141_136_93
   MetaNetX MNXR99102

47. L Histidinylglycine transport via diffusion  extracellular to periplasm
   L histidinylglycine [extracellular space] <=> L histidinylglycine [periplasm]

48. L Histidinylhistidine transport via diffusion  extracellular to periplasm
   L histidinylhistidine [extracellular space] <=> L histidinylhistidine [periplasm]

49. 4-hydroxyphenylacetate transport via diffusion (extracellular to periplasm)
   4-Hydroxyphenylacetate [extracellular space] <=> 4-Hydroxyphenylacetate [periplasm]
   Genes: k141_111_37 or k141_144_10 or k141_153_12 or k141_166_34
   MetaNetX MNXR95054

50. Heptanoate transport via diffusion  extracellular to periplasm
   Heptanoate [extracellular space] => Heptanoate [periplasm]

51. Inosine transport via diffusion (extracellular to periplasm)
   Inosine [extracellular space] <=> Inosine [periplasm]
   Genes: k141_167_85
   MetaNetX MNXR100849

52. Leucylleucine transport via diffusion  extracellular to periplasm
   Leucylleucine [extracellular space] <=> Leucylleucine [periplasm]

53. Linoleic acid  n C182  transport periplasm
   Linoleic acid (all cis C18:2) n-6 [extracellular space] => Linoleic acid (all cis C18:2) n-6 [periplasm]

54. Maltohexaose transport via diffusion (extracellular to periplasm) irreversible
   Maltohexaose [extracellular space] => Maltohexaose [periplasm]
   Genes: k141_76_31
   MetaNetX MNXR101354

55. MaltopentaoseMaltotriose transport via diffusion (extracellular to periplasm) irreversible
   Maltopentaose [extracellular space] => Maltopentaose [periplasm]
   Genes: k141_76_31
   MetaNetX MNXR101356

56. Maltotriose transport via diffusion (extracellular to periplasm) irreversible
   Maltotriose [extracellular space] => Maltotriose [periplasm]
   Genes: k141_76_31
   MetaNetX MNXR101359

57. MaltotetraoseMaltotriose transport via diffusion (extracellular to periplasm) irreversible
   Maltotetraose [extracellular space] => Maltotetraose [periplasm]
   Genes: k141_76_31
   MetaNetX MNXR101361

58. MaltoseMaltotriose transport via diffusion (extracellular to periplasm) irreversible
   Maltose [extracellular space] => Maltose [periplasm]
   Genes: k141_76_31
   Rhea 33171, 33172; MetaNetX MNXR101364

59. 1-O-methyl-Beta-D-glucuronate via diffusion (extracellular)
   1-O-methyl-Beta-D-glucuronate [extracellular space] <=> 1-O-methyl-Beta-D-glucuronate [periplasm]
   Genes: k141_111_37 or k141_144_10 or k141_153_12 or k141_166_34

60. Myo-inositol phosphate transport via diffusion (extracellular to periplasm)
   Myo-Inositol hexakisphosphate [extracellular space] => Myo-Inositol hexakisphosphate [periplasm]
   MetaNetX MNXR101585

61. M xylene  outer membrane porin transport
   M-Xylene [extracellular space] <=> M-Xylene [periplasm]
   MetaNetX MNXR101794

62. Nonanoate transport via diffusion  extracellular to periplasm
   Nonanoate [extracellular space] => Nonanoate [periplasm]

63. Octadecanoate transport via facilitated irreversible diffusion (extracellular to periplasm)
   Octadecanoate (n-C18:0) [extracellular space] => Octadecanoate (n-C18:0) [periplasm]
   Genes: k141_136_93
   Rhea 39807, 39808; MetaNetX MNXR99109

64. Octadecenoate (n-C18:1) transport via facilitated irreversible diffusion (extracellular to periplasm)
   Octadecenoate (n-C18:1) [extracellular space] => Octadecenoate (n-C18:1) [periplasm]
   Genes: k141_136_93
   Rhea 33655, 33656; MetaNetX MNXR99110

65. Pentasulfonate transport via diffusion  extracellular to periplasm
   Pentanesulfonate [extracellular space] <=> Pentanesulfonate [periplasm]
   MetaNetX MNXR102485

66. 1  Phenyldecanoic acid transport via diffusion  extracellular to periplasm
   10 Phenyldecanoic acid [extracellular space] => 10 Phenyldecanoic acid [periplasm]

67. 7 Phenylheptanoic acid transport via diffusion  extracellular to periplasm
   7 Phenylheptanoic acid [extracellular space] => 7 Phenylheptanoic acid [periplasm]

68. 6 Phenylhexanoic transport via diffusion  extracellular to periplasm
   6 Phenylhexanoic acid [extracellular space] => 6 Phenylhexanoic acid [periplasm]

69. Heme ton dependend transport system  extracellular to periplasm
   H+ [periplasm] + Protoheme [extracellular space] => H+ [cytosol] + Protoheme [periplasm]
   Genes: k141_30_19 and k141_80_117 and k141_80_118

70. 9 Phenylnonanoic acid transport via diffusion  extracellular to periplasm
   9 Phenylnonanoic acid [extracellular space] => 9 Phenylnonanoic acid [periplasm]

71. 8 Phenyloctanoic acid transport via diffusion  extracellular to periplasm
   8 Phenyloctanoic acid [extracellular space] => 8 Phenyloctanoic acid [periplasm]

72. 5 Phenylvaleric acid transport via diffusion  extracellular to periplasm
   5 phenylvaleric acid [extracellular space] => 5 phenylvaleric acid [periplasm]

73. Pentanoate transport via diffusion (extracellular to periplasm)
   Pentanoate [extracellular space] <=> Pentanoate [periplasm]
   MetaNetX MNXR103320

74. 6E  Octadec 6 enoic acid transport via facilitated irreversible diffusion  extracellular to periplasm
   Petroselaidic acid [extracellular space] => Petroselaidic acid [periplasm]

75. P xylene  outer membrane porin transport
   P-methyltoluene [extracellular space] <=> P-methyltoluene [periplasm]
   MetaNetX MNXR103388

76. Salmochelin S4 Fe III transport via ton system extracellular
   H+ [periplasm] + Salmochelin-S4-Fe-III [extracellular space] => H+ [cytosol] + Salmochelin-S4-Fe-III [periplasm]
   Genes: (k141_111_97 and k141_28_21 and k141_80_117 and k141_80_118) or (k141_28_21 and k141_80_117 and k141_80_118 and k141_86_2)
   MetaNetX MNXR104258

77. Siroheme ton dependend transport system  extracellular to periplasm
   H+ [periplasm] + Siroheme [extracellular space] => H+ [cytosol] + Siroheme [periplasm]
   Genes: k141_30_19 and k141_80_117 and k141_80_118

78. Trinitrotoluene transport via diffusion  extracellular to periplasm  irreversible
   2 4 6 Trinitrotoluene [extracellular space] => 2 4 6 Trinitrotoluene [periplasm]

79. Tetradecanoate transport via facilitated irreversible diffusion (extracellular to periplasm)
   Tetradecanoate (n-C14:0) [extracellular space] => Tetradecanoate (n-C14:0) [periplasm]
   Genes: k141_136_93
   MetaNetX MNXR99092

80. Tetradecenoate transport via facilitated irreversible diffusion (extracellular to periplasm)
   Tetradecenoate (n-C14:1) [extracellular space] => Tetradecenoate (n-C14:1) [periplasm]
   Genes: k141_136_93
   MetaNetX MNXR99096

81. Tetracycline transport via TolC system
   H+ [periplasm] + Tetracycline [periplasm] => H+ [cytosol] + Tetracycline [extracellular space]
   Genes: (k141_133_12 and k141_167_32 and k141_167_33) or (k141_138_18 and k141_167_32 and k141_80_88) or (k141_157_73 and k141_157_74 and k141_157_75) or (k141_167_32 and k141_167_33 and k141_80_88)
   MetaNetX MNXR104977

82. Uridine transport via diffusion (extracellular to periplasm)
   Uridine [extracellular space] <=> Uridine [periplasm]
   Genes: k141_167_85
   MetaNetX MNXR105165

83. Vacenic acid  transport via  extracellular to periplasm
   Vaccenic acid [extracellular space] => Vaccenic acid [periplasm]

84. Novobiocin transport via diffusion (extracellular to periplasm)
   Novobiocin [extracellular space] <=> Novobiocin [periplasm]
   Genes: none (spontaneous)
   Rhea 35175, 35176; MetaNetX MNXR102008

85. Novobiocin transport via TolC system
   H+ [periplasm] + Novobiocin [periplasm] => H+ [cytosol] + Novobiocin [extracellular space]
   Genes: (k141_138_18 and k141_167_32 and k141_80_88) or (k141_167_32 and k141_167_33 and k141_80_88)
   MetaNetX MNXR102009